One subsystem of GCA_002959915.1 (dienerlab/2026_strain_course), a genome-scale metabolic model of an organism or community that the file does not name: 4 reactions and 2 genes.

- H+ + S-Adenosyl-L-methionine -> CO2 + S-Adenosylmethioninamine in the cytosol. S-adenosyl-L-methionine carboxy-lyase [(5-deoxy-5-adenosyl)(3-aminopropyl)methylsulfonium-forming] (EC 4.1.1.50), encoded by PPDE01000004_1_25.
- S-Adenosylmethioninamine + Putrescine <-> H+ + 5-Methylthioadenosine + Spermidine in the cytosol. S-Adenosylmethioninamine:putrescine 3-aminopropyltransferase (EC 2.5.1.16), encoded by PPDE01000006_1_1.
- S-Adenosylmethioninamine + Spermidine <-> H+ + 5-Methylthioadenosine + Spermine in the cytosol. S-adenosylmethioninamine:spermidine 3-aminopropyltransferase (EC 2.5.1.16), no gene assigned.
- S-Adenosylmethioninamine + Cadaverine <-> H+ + 5-Methylthioadenosine + Aminopropylcadaverine in the cytosol. S-adenosylmethioninamine:cadaverine 3-aminopropyltransferase (EC 2.5.1.16), encoded by PPDE01000006_1_1.

Genes: PPDE01000004_1_25, PPDE01000006_1_1

Subsystem: spermidine biosynthesis I